KBase model GCF_000807275.1: Folate biosynthesis
Organism: Frischella perrara
15 reactions and 11 genes.
The model file names no subsystems; reactions are grouped by the subsystem or pathway that their identifiers have in BiGG, VMH, KEGG or MetaCyc, so a group may be only a fragment of its pathway.

- NADH + H+ + Dihydrobiopterin ⇌ NAD + Tetrahydrobiopterin in the cytosol. 5,6,7,8-tetrahydrobiopterin:NAD+ oxidoreductase (EC 1.5.1.34, 1.6.99.7), encoded by FPB0191_RS03565 and FPB0191_RS07600. KEGG R01793.
- NADPH + H+ + Dihydrobiopterin ⇌ NADP + Tetrahydrobiopterin in the cytosol. 5,6,7,8-tetrahydrobiopterin:NADP+ oxidoreductase (EC 1.5.1.34), encoded by FPB0191_RS03565 and FPB0191_RS07600. KEGG R01794.
- L-Glutamine + Chorismate ⇌ L-Glutamate + ADC in the cytosol. chorismate:L-glutamine aminotransferase (EC 2.6.1.85), encoded by FPB0191_RS05295 or FPB0191_RS05290. KEGG R01716.
- ATP + L-Glutamate + Dihydropteroate → ADP + Phosphate + H+ + Dihydrofolate in the cytosol. 7,8-dihydropteroate:L-glutamate ligase (ADP-forming) (EC 6.3.2.12, 6.3.2.17), encoded by FPB0191_RS09940. KEGG R02237.
- ATP + L-Glutamate + Tetrahydrofolate → ADP + Phosphate + H+ + THF-L-glutamate in the cytosol. Tetrahydrofolate:L-glutamate gamma-ligase (ADP-forming) (EC 6.3.2.17), encoded by FPB0191_RS09940. KEGG R00942.
- ADC → Pyruvate + H+ + ABEE in the cytosol. 4-amino-4-deoxychorismate pyruvate-lyase (EC 4.1.3.38), encoded by FPB0191_RS05290. KEGG R05553.
- ABEE + 2-Amino-4-hydroxy-6-hydroxymethyl-7-8-dihydropteridinediphosphate → PPi + H+ + Dihydropteroate in the cytosol. 2-amino-4-hydroxy-6-hydroxymethyl-7,8-dihydropteridine-diphosphate:4-aminobenzoate 2-amino-4-hydroxydihydropteridine-6-methenyltransferase (EC 2.5.1.15), encoded by FPB0191_RS01375. KEGG R03067.
- ABEE + 6-hydroxymethyl dihydropterin ⇌ H2O + Dihydropteroate in the cytosol. 2-amino-4-hydroxy-6-hydroxymethyl-7,8-dihydropteridine:4-aminobenzoate 2-amino-4-hydroxydihydropteridine-6-methenyltransferase (EC 2.5.1.15), encoded by FPB0191_RS01375. KEGG R03066.
- H2O + GTP → Formamidopyrimidine nucleoside triphosphate in the cytosol. GTP 8,9-hydrolase (EC 3.5.4.16), encoded by FPB0191_RS03100. KEGG R00428.
- H2O + Formamidopyrimidine nucleoside triphosphate ⇌ Formate + H+ + 2,5-Diaminopyrimidine nucleoside triphosphate in the cytosol. formamidopyrimidine nucleoside triphosphate amidohydrolase (EC 3.5.4.16), encoded by FPB0191_RS03100. KEGG R05046.
- 2,5-Diaminopyrimidine nucleoside triphosphate ⇌ 2,5-Diamino-6-(5'-triphosphoryl-3',4'-trihydroxy-2'-oxopentyl)- amino-4-oxopyrimidine in the cytosol. 2,5-Diaminopyrimidine nucleoside triphosphate mutase (EC 3.5.4.16), encoded by FPB0191_RS03100. KEGG R05048.
- 2,5-Diamino-6-(5'-triphosphoryl-3',4'-trihydroxy-2'-oxopentyl)- amino-4-oxopyrimidine → H2O + 7,8-Dihydroneopterin 3'-triphosphate in the cytosol. 2-Amino-4-hydroxy-6-(erythro-1,2,3-trihydroxypropyl) dihydropteridine triphosphate hydrolase (EC 3.5.4.16), encoded by FPB0191_RS03100. KEGG R04639.
- 3 H2O + 7,8-Dihydroneopterin 3'-triphosphate → 3 Phosphate + 3 H+ + Dihydroneopterin in the cytosol. 2-Amino-4-hydroxy-6-(erythro-1,2,3-trihydroxypropyl) dihydropteridine triphosphate phosphohydrolase (alkaline optimum) (EC 3.1.3.1), encoded by FPB0191_RS11730 and FPB0191_RS07070. KEGG R04620.
- Dihydroneopterin ⇌ Glycolaldehyde + 6-hydroxymethyl dihydropterin in the cytosol. 2-amino-4-hydroxy-6-(D-erythro-1,2,3-trihydroxypropyl)-7,8-dihydropteridine glycolaldehyde-lyase (EC 4.1.2.25), encoded by FPB0191_RS06730. KEGG R03504.
- ATP + 6-hydroxymethyl dihydropterin ⇌ AMP + H+ + 2-Amino-4-hydroxy-6-hydroxymethyl-7-8-dihydropteridinediphosphate in the cytosol. ATP:2-amino-4-hydroxy-6-hydroxymethyl-7,8-dihydropteridine 6'-pyrophosphotransferase (EC 2.7.6.3), encoded by FPB0191_RS09725. KEGG R03503.

Genes: FPB0191_RS01375, FPB0191_RS06730, FPB0191_RS03100, FPB0191_RS09725, FPB0191_RS11730, FPB0191_RS07070, FPB0191_RS03565, FPB0191_RS07600, FPB0191_RS05290, FPB0191_RS05295, FPB0191_RS09940